Cardiolipin Biosynthesis CL(18:1(9Z)/18:2(9Z,12Z)/18:2(9Z,12Z)/18:0) (SMP0079302, PW080318)

Organism: Bos taurus
Category: Metabolic

Description:
Cardiolipin (CL) is an important component of the inner mitochondrial membrane where it constitutes about 20% of the total lipid composition. It is essential for the optimal function of numerous enzymes that are involved in mitochondrial energy metabolism. (Wikipedia) Cardiolipin biosynthesis occurs mainly in the mitochondria, but there also exists an alternative synthesis route for CDP-diacylglycerol that takes place in the endoplasmic reticulum. This second route may supplement this pathway. All membrane-localized enzymes are coloured dark green in the image. First, dihydroxyacetone phosphate (or glycerone phosphate) from glycolysis is used by the cytosolic enzyme glycerol-3-phosphate dehydrogenase [NAD(+)] to synthesize sn-glycerol 3-phosphate. Second, the mitochondrial outer membrane enzyme glycerol-3-phosphate acyltransferase esterifies an acyl-group to the sn-1 position of sn-glycerol 3-phosphate to form 1-acyl-sn-glycerol 3-phosphate (lysophosphatidic acid or LPA). Third, the enzyme 1-acyl-sn-glycerol-3-phosphate acyltransferase converts LPA into phosphatidic acid (PA or 1,2-diacyl-sn-glycerol 3-phosphate) by esterifying an acyl-group to the sn-2 position of the glycerol backbone. PA is then transferred to the inner mitochondrial membrane to continue cardiolipin synthesis. Fourth, magnesium-dependent phosphatidate cytidylyltransferase catalyzes the conversion of PA into CDP-diacylglycerol. Fifth, CDP-diacylglycerol--glycerol-3-phosphate 3-phosphatidyltransferase synthesizes phosphatidylglycerophosphate (PGP). Sixth, phosphatidylglycerophosphatase and protein-tyrosine phosphatase dephosphorylates PGP to form phosphatidylglycerol (PG). Last, cardiolipin synthase catalyzes the synthesis of cardiolipin by transferring a phosphatidyl group from a second CDP-diacylglycerol to PG. It requires a divalent metal cation cofactor.

Reactions:
1. NADH + Dihydroxyacetone phosphate + Hydrogen Ion => NAD + Glycerol 3-phosphate; catalyst: Glycerol-3-phosphate dehydrogenase [NAD(+)], cytoplasmic (GPD1)
2. Oleoyl-CoA + Glycerol 3-phosphate => Coenzyme A + LPA(18:1(9Z)/0:0); catalyst: Dihydroxyacetone phosphate acyltransferase (GNPAT)
3. Linoleoyl-CoA + LPA(18:1(9Z)/0:0) => Coenzyme A + PA(18:1(9Z)/18:2(9Z,12Z)); catalyst: 1-acyl-sn-glycerol-3-phosphate acyltransferase delta (AGPAT4)
4. Transport: PA(18:1(9Z)/18:2(9Z,12Z)) [Mitochondrial Outer Membrane] => PA(18:1(9Z)/18:2(9Z,12Z)) [Mitochondrial Inner Membrane]
5. Cytidine triphosphate + PA(18:1(9Z)/18:2(9Z,12Z)) => CDP-DG(18:1(9Z)/18:2(9Z,12Z)) + Pyrophosphate; catalyst: Phosphatidate cytidylyltransferase 2 (CDS2); EC 2.7.7.41
6. CDP-DG(18:1(9Z)/18:2(9Z,12Z)) + Glycerol 3-phosphate => Cytidine monophosphate + PGP(18:1(9Z)/18:2(9Z,12Z)); catalyst: CDP-diacylglycerol--glycerol-3-phosphate 3-phosphatidyltransferase, mitochondrial (PGS1); EC 2.7.8.5
7. Water + PGP(18:1(9Z)/18:2(9Z,12Z)) => PG(18:1(9Z)/18:2(9Z,12Z)) + Phosphate; catalyst: Protein tyrosine phosphatase, mitochondrial 1 (PTPMT1)
8. PG(18:1(9Z)/18:2(9Z,12Z)) + CDP-DG(18:2(9Z,12Z)/18:0) => Cytidine monophosphate + CL(18:1(9Z)/18:2(9Z,12Z)/18:2(9Z,12Z)/18:0); catalyst: CRLS1 protein (CRLS1)

Linked pathways:
Glycolysis via Dihydroxyacetone phosphate

Proteins:
Glycerol-3-phosphate dehydrogenase [NAD(+)], cytoplasmic (GPD1, Q5EA88); Phosphatidate cytidylyltransferase 2 (CDS2, A0JNC1); Dihydroxyacetone phosphate acyltransferase (GNPAT, A4IF87); CDP-diacylglycerol--glycerol-3-phosphate 3-phosphatidyltransferase, mitochondrial (PGS1, Q2KJ28); CRLS1 protein (CRLS1, A5PJS7); Protein tyrosine phosphatase, mitochondrial 1 (PTPMT1, Q2NKZ7); 1-acyl-sn-glycerol-3-phosphate acyltransferase delta (AGPAT4, Q5E9R2)

Metabolites:
CDP-DG(18:1(9Z)/18:2(9Z,12Z)); CDP-DG(18:2(9Z,12Z)/18:0); CL(18:1(9Z)/18:2(9Z,12Z)/18:2(9Z,12Z)/18:0); Coenzyme A; Cytidine monophosphate; Cytidine triphosphate; Dihydroxyacetone phosphate; Glycerol 3-phosphate; Hydrogen Ion; LPA(18:1(9Z)/0:0); Linoleoyl-CoA; NAD; NADH; Oleoyl-CoA; PA(18:1(9Z)/18:2(9Z,12Z)); PG(18:1(9Z)/18:2(9Z,12Z)); PGP(18:1(9Z)/18:2(9Z,12Z)); Phosphate; Pyrophosphate; Water